pyrimidine deoxyribonucleotides de novo biosynthesis IV in an organism or community that the file does not name
Subsystem of bin1 (pavan-kumar-s/community_modelling), a genome-scale metabolic model of an organism or community that the file does not name. It holds 35 reactions and 84 genes.

1. ATP phosphohydrolase (protein-secreting) (rxn00062_c0), EC 7.6.2.2, 3.6.3.44
   H2O + ATP → Phosphate + H+ + ADP  (cytosol)
   Genes: ((NODE_1_786071_784272 or NODE_1_154057_152474 or NODE_1_1463399_1462671 or NODE_1_401617_403074 or NODE_1_1437658_1436600 or NODE_1_965772_964195 or NODE_1_1412415_1413362 or NODE_1_1552830_1551859 or NODE_1_188132_189649 or NODE_1_1097575_1098285 or NODE_1_56417_57175 or NODE_1_132269_133687 or NODE_1_1553816_1552884 or NODE_1_959231_960085 or NODE_1_384247_384981 or NODE_1_1411429_1412376 or NODE_1_922588_923334 or NODE_1_896022_896915 or NODE_1_609473_608856 or NODE_1_685680_684889 or NODE_1_217292_218218 or NODE_1_684686_683880 or NODE_11_2336_1398 or NODE_11_3346_2564 or NODE_11_282199_283701 or NODE_11_42724_44256 or NODE_12_101862_103658 or NODE_12_59063_57339 or NODE_12_200371_201927 or NODE_12_71792_71076 or NODE_12_139002_138313 or NODE_18_72468_73745 or NODE_2_454721_457966 or NODE_2_631899_630439 or NODE_2_722368_721589 or NODE_2_60730_61677 or NODE_2_102930_102388 or NODE_2_61700_62638 or NODE_2_79795_80994 or NODE_3_204009_205739 or NODE_3_370069_368582 or NODE_3_401323_402789 or NODE_3_91134_90415 or NODE_3_444407_443655 or NODE_3_205918_207444 or NODE_5_5160_3703 or NODE_5_114733_113192 or NODE_7_91311_89866 or NODE_7_34327_35082 or NODE_7_219126_220625 or NODE_7_138362_136296 or NODE_7_98283_96751 or NODE_8_189208_189966 or NODE_8_52981_51482 or NODE_8_194899_195891 or NODE_8_87311_88249 or NODE_8_86301_87083 or NODE_8_289653_287812) and NODE_11_268201_266669 and NODE_11_265653_264340 and NODE_11_266609_265749 and NODE_11_148211_147546 and NODE_11_264316_263900 and (NODE_11_255794_255003 or NODE_12_14727_15782) and (NODE_11_194233_193175 or NODE_17_18081_16990 or NODE_18_52054_51041 or NODE_22_66199_67332 or NODE_7_286367_285459) and NODE_12_167850_166132 and NODE_12_169635_167857 and NODE_12_13262_14032 and NODE_7_58328_55533) or NODE_1_306774_307949 or NODE_1_599501_598758

2. ATP:2'-deoxy-5-hydroxymethylcytidine-5'-diphosphate phosphotransferase (rxn00107_c0), EC 2.7.4.6
   ATP + 2'-Deoxy-5-hydroxymethylcytidine-5'-diphosphate ⇌ ADP + 2'-Deoxy-5-hydroxymethylcytidine-5'-triphosphate  (cytosol)
   Genes: NODE_17_90455_90033

3. ATP:UDP phosphotransferase (rxn00117_c0), EC 2.7.4.6
   ATP + UDP ⇌ ADP + UTP  (cytosol)
   Genes: NODE_17_90455_90033

4. UTP phosphohydrolase (rxn00120_c0), EC 3.6.1.5
   H2O + UTP → Phosphate + H+ + UDP  (cytosol)
   Genes: NODE_1_599501_598758

5. ATP:GDP phosphotransferase (rxn00237_c0), EC 2.7.4.6
   ATP + GDP ⇌ ADP + GTP  (cytosol)
   Genes: NODE_17_90455_90033

6. GTP phosphohydrolase (vesicle-releasing) (rxn00241_c0), EC 3.6.1.5
   H2O + GTP → Phosphate + H+ + GDP  (cytosol)
   Genes: NODE_1_599501_598758

7. Thiamin diphosphate phosphohydrolase (rxn00436_c0), EC 3.6.1.15
   H2O + TPP → Phosphate + 2 H+ + Thiamine phosphate  (cytosol)

8. nucleoside-triphosphatase (XTP) (rxn09012_c0), EC 3.6.1.15
   H2O + XTP → Phosphate + H+ + XDP  (cytosol)

9. ATP:nucleoside-diphosphate phosphotransferase (rxn00238_c0), EC 2.7.4.6
   ATP + NDP ⇌ ADP + NTP  (cytosol)
   Genes: NODE_17_90455_90033

10. NTP phosphohydrolase (rxn01666_c0), EC 3.6.1.15
   H2O + NTP → Phosphate + H+ + NDP  (cytosol)

11. CTP phosphohydrolase (rxn00408_c0), EC 3.6.1.5
   H2O + CTP → Phosphate + H+ + CDP  (cytosol)
   Genes: NODE_1_599501_598758

12. ATP:CDP phosphotransferase (rxn00409_c0), EC 2.7.4.6
   ATP + CDP ⇌ ADP + CTP  (cytosol)
   Genes: NODE_17_90455_90033

13. 2'-Deoxycytidine diphosphate:oxidized-thioredoxin 2'-oxidoreductase (rxn06076_c0), EC 1.17.4.1
   CDP + trdrd → H2O + dCDP + trdox  (cytosol)
   Genes: (NODE_1_116859_114577 or NODE_2_76332_78473) and (NODE_1_114473_113346 or NODE_2_78496_79446)

14. ATP:dCDP phosphotransferase (rxn01673_c0), EC 2.7.4.6
   ATP + dCDP ⇌ ADP + dCTP  (cytosol)
   Genes: NODE_17_90455_90033

15. dCTP aminohydrolase (dUMP-forming) (rxn05059_c0), EC 3.5.4.30
   2 H2O + dCTP → PPi + H+ + NH3 + dUMP  (cytosol)

16. ATP:dUMP phosphotransferase (rxn01517_c0), EC 2.7.4.12, 2.7.4.13, 2.7.4.9
   H+ + ATP + dUMP ⇌ ADP + dUDP  (cytosol)
   Genes: NODE_22_96236_95607

17. ATP:dUDP phosphotransferase (rxn01678_c0), EC 2.7.4.6
   ATP + dUDP ⇌ ADP + dUTP  (cytosol)
   Genes: NODE_17_90455_90033

18. dUTP nucleotidohydrolase (rxn01677_c0), EC 3.6.1.15
   H2O + dUTP → Phosphate + H+ + dUDP  (cytosol)

19. 5,10-Methylenetetrahydrofolate:dUMP C-methyltransferase (rxn01520_c0), EC 2.1.1.45
   5-10-Methylenetetrahydrofolate + dUMP → Dihydrofolate + dTMP  (cytosol)
   Genes: NODE_2_238032_237241

20. ATP:dTMP phosphotransferase (rxn01513_c0), EC 2.7.4.13, 2.7.4.12
   H+ + ATP + dTMP ⇌ ADP + dTDP  (cytosol)
   Genes: NODE_11_121748_122368 or NODE_22_96236_95607

21. ATP:dTDP phosphotransferase (rxn01512_c0), EC 2.7.4.6
   ATP + dTDP ⇌ ADP + TTP  (cytosol)
   Genes: NODE_17_90455_90033

22. TMDSf (rxn11007_c0), EC 2.1.1.45
   5-10-Methylenetetrahydrofolate + dUMP + FMNH2 ⇌ H+ + FMN + Tetrahydrofolate + dTMP  (cytosol)
   Genes: NODE_2_238032_237241

23. nucleoside triphosphate phosphohydrolase (rxn10584_c0), EC 3.6.1.15
   H2O + dCTP → Phosphate + H+ + dCDP  (cytosol)

24. 2'-Deoxyribonucleoside diphosphate:oxidized-thioredoxin 2'-oxidoreductase (rxn06641_c0), EC 1.17.4.1
   H2O + trdox + 2'-Deoxyribonucleoside diphosphate ⇌ trdrd + Ribonucleoside diphosphate  (cytosol)
   Genes: (NODE_1_116859_114577 or NODE_2_76332_78473) and (NODE_1_114473_113346 or NODE_2_78496_79446)

25. 2'-Deoxyadenosine 5'-diphosphate:oxidized-thioredoxin 2'-oxidoreductase (rxn05231_c0), EC 1.17.4.1
   ADP + trdrd → H2O + dADP + trdox  (cytosol)
   Genes: (NODE_1_116859_114577 or NODE_2_76332_78473) and (NODE_1_114473_113346 or NODE_2_78496_79446)

26. ATP:dADP phosphotransferase (rxn00839_c0), EC 2.7.4.6
   ATP + dADP ⇌ ADP + dATP  (cytosol)
   Genes: NODE_17_90455_90033

27. nucleoside triphosphate phosphohydrolase (rxn10583_c0), EC 3.6.1.15
   H2O + dATP → Phosphate + H+ + dADP  (cytosol)

28. 2'-Deoxyguanosine 5'-diphosphate:oxidized-thioredoxin 2'-oxidoreductase (rxn05233_c0), EC 1.17.4.1
   GDP + trdrd → H2O + dGDP + trdox  (cytosol)
   Genes: (NODE_1_116859_114577 or NODE_2_76332_78473) and (NODE_1_114473_113346 or NODE_2_78496_79446)

29. ATP:dGDP phosphotransferase (rxn01353_c0), EC 2.7.4.6
   ATP + dGDP ⇌ ADP + dGTP  (cytosol)
   Genes: NODE_17_90455_90033

30. nucleoside triphosphate phosphohydrolase (rxn09516_c0), EC 3.6.1.15
   H2O + dGTP → Phosphate + H+ + dGDP  (cytosol)

31. 2'-Deoxyuridine 5'-diphosphate:oxidized-thioredoxin 2'-oxidoreductase (rxn06075_c0), EC 1.17.4.1
   UDP + trdrd → H2O + dUDP + trdox  (cytosol)
   Genes: (NODE_1_116859_114577 or NODE_2_76332_78473) and (NODE_1_114473_113346 or NODE_2_78496_79446)

32. ITP phosphohydrolase (rxn00513_c0), EC 3.6.1.5
   H2O + ITP → Phosphate + H+ + IDP  (cytosol)
   Genes: NODE_1_599501_598758

33. ATP:IDP phosphotransferase (rxn00515_c0), EC 2.7.4.6
   ATP + IDP ⇌ ADP + ITP  (cytosol)
   Genes: NODE_17_90455_90033

34. ATP:dIDP phosphotransferase (rxn02517_c0), EC 2.7.4.6
   ATP + dIDP ⇌ ADP + dITP  (cytosol)
   Genes: NODE_17_90455_90033

35. nucleoside-triphosphatase (dITP) (rxn09011_c0), EC 3.6.1.15
   H2O + dITP → Phosphate + H+ + dIDP  (cytosol)

Genes: NODE_1_786071_784272, NODE_1_154057_152474, NODE_1_1463399_1462671, NODE_1_401617_403074, NODE_1_1437658_1436600, NODE_1_965772_964195, NODE_1_1412415_1413362, NODE_1_1552830_1551859, NODE_1_188132_189649, NODE_1_1097575_1098285, NODE_1_56417_57175, NODE_1_132269_133687, NODE_1_1553816_1552884, NODE_1_959231_960085, NODE_1_384247_384981, NODE_1_1411429_1412376, NODE_1_922588_923334, NODE_1_896022_896915, NODE_1_609473_608856, NODE_1_685680_684889, NODE_1_217292_218218, NODE_1_684686_683880, NODE_11_2336_1398, NODE_11_3346_2564, NODE_11_282199_283701, NODE_11_42724_44256, NODE_12_101862_103658, NODE_12_59063_57339, NODE_12_200371_201927, NODE_12_71792_71076, NODE_12_139002_138313, NODE_18_72468_73745, NODE_2_454721_457966, NODE_2_631899_630439, NODE_2_722368_721589, NODE_2_60730_61677, NODE_2_102930_102388, NODE_2_61700_62638, NODE_2_79795_80994, NODE_3_204009_205739, NODE_3_370069_368582, NODE_3_401323_402789, NODE_3_91134_90415, NODE_3_444407_443655, NODE_3_205918_207444, NODE_5_5160_3703, NODE_5_114733_113192, NODE_7_91311_89866, NODE_7_34327_35082, NODE_7_219126_220625, NODE_7_138362_136296, NODE_7_98283_96751, NODE_8_189208_189966, NODE_8_52981_51482, NODE_8_194899_195891, NODE_8_87311_88249, NODE_8_86301_87083, NODE_8_289653_287812, NODE_11_268201_266669, NODE_11_265653_264340, NODE_11_266609_265749, NODE_11_148211_147546, NODE_11_264316_263900, NODE_11_255794_255003, NODE_12_14727_15782, NODE_11_194233_193175, NODE_17_18081_16990, NODE_18_52054_51041, NODE_22_66199_67332, NODE_7_286367_285459, NODE_12_167850_166132, NODE_12_169635_167857, NODE_12_13262_14032, NODE_7_58328_55533, NODE_1_306774_307949, NODE_1_599501_598758, NODE_17_90455_90033, NODE_11_121748_122368, NODE_22_96236_95607, NODE_2_238032_237241, NODE_1_116859_114577, NODE_2_76332_78473, NODE_1_114473_113346, NODE_2_78496_79446